blankName (saracardoso/Metabolic_Models): Transport reactions (part 14 of 20)
Organism: Homo sapiens
4034 reactions and 586 genes.

reaction | equation | compartment | EC | gene rule | PMID
MAR05414 | sn-glycerol-3-phosphate [cytosol] → sn-glycerol-3-phosphate [peroxisome] | several | - | - | 17045662 Closed in the default model.
Formation of Glycerol-3-Phosphate | Glycerol 2-Phosphate ⇌ sn-glycerol-3-phosphate | cytosol | 3.1.1.4 | - | 182119, 3829393
Transport of Nicotinate D-Ribonucleotide | nicotinate ribonucleotide [extracellular] → nicotinate ribonucleotide [cytosol] | several | - | - | - Closed in the default model.
MAR04275 | nicotinate ribonucleotide [cytosol] ⇌ nicotinate ribonucleotide [nucleus] | several | - | - | -
Transport of Orotidylic Acid | orotidine-5-phosphate [extracellular] → orotidine-5-phosphate [cytosol] | several | - | - | - Closed in the default model.
Heme Transport by ABCg2 | ATP [cytosol] + H2O [cytosol] + heme [cytosol] → ADP [cytosol] + H+ [cytosol] + heme [extracellular] + Pi [cytosol] | several | - | ABCG2 | - Closed in the default model.
Transport of L-Arginosuccinic Acid | argininosuccinate [cytosol] → argininosuccinate [extracellular] | several | - | - | -
Transport of Azelaic Acid (C08261, Azelate), Extracellular | azelaic acid [cytosol] ⇌ azelaic acid [extracellular] | several | - | - | -
Secretion of 3-Methyl-Thio-Propionate | 3-Methyl-Thio-Propionate [cytosol] → 3-Methyl-Thio-Propionate [extracellular] | several | 3.1.1.3 | - | 3899101, 3085650, 1770796, 3689352 Closed in the default model.
Transport of Phenyl Lactate | H+ [cytosol] + Phenyllactate [cytosol] → H+ [extracellular] + Phenyllactate [extracellular] | several | 3.1.1.4 | - | - Closed in the default model.
Transport of 21-Hydroxypregnenolone, Active Transport | 21-hydroxypregnenolone [cytosol] + ATP [cytosol] + H2O [cytosol] → ADP [cytosol] + H+ [cytosol] + Pi [cytosol] + 21-hydroxypregnenolone [extracellular] | several | 3.1.1.4 | - | - Closed in the default model.
Transport of 21-Hydroxypregnenolone, Diffusion | 21-hydroxypregnenolone [cytosol] → 21-hydroxypregnenolone [extracellular] | several | 3.1.1.4 | - | - Closed in the default model.
Transport of 3- (4-Hydroxyphenyl)Lactate | 4-hydroxyphenyllactate [cytosol] + H+ [cytosol] ⇌ H+ [extracellular] + 4-hydroxyphenyllactate [extracellular] | several | 3.1.1.4 | - | -
Transport of 3- (3-Hydroxy-Phenyl)Propionate Hydroxy Derivative Glucuronide into Urine | 3-(3-Hydroxy-Phenyl)Propionate Hydroxy Derivative Glucuronide [cytosol] ⇌ 3-(3-Hydroxy-Phenyl)Propionate Hydroxy Derivative Glucuronide [extracellular] | several | 3.1.1.4 | - | 11375750
Transpot of 3-Hydroxypropionate | hydracrylate [cytosol] ⇌ hydracrylate [extracellular] | several | 3.1.1.4 | - | -
Transport of 3-Methoxytyramine, Diffusion | 3-methoxytyramine [cytosol] ⇌ 3-methoxytyramine [extracellular] | several | 3.1.1.4 | - | -
Transport of 3-Ureidoisobutyrate, Diffusion | 3-ureidoisobutyrate [cytosol] → 3-ureidoisobutyrate [extracellular] | several | 3.1.1.4 | - | - Closed in the default model.
Diffusion of 4-Acetamidobutanoate | 4-acetamidobutanoate [extracellular] ⇌ 4-acetamidobutanoate [cytosol] | several | 3.1.1.4 | - | -
Transport of 4- (Trimethylammonio)Butanoate, Sodium Symport | gamma-butyrobetaine [cytosol] + Na+ [cytosol] ⇌ Na+ [extracellular] + gamma-butyrobetaine [extracellular] | several | 3.1.1.4 | - | -
Transport of 4- (Trimethylammonio)Butanoate, Proton Symport | gamma-butyrobetaine [cytosol] + H+ [cytosol] → H+ [extracellular] + gamma-butyrobetaine [extracellular] | several | 3.1.1.4 | - | - Closed in the default model.
Transport of 5, 6-Dihydrouracil, Sodium Symport | 5,6-Dihydrouracil [cytosol] + Na+ [cytosol] ⇌ Na+ [extracellular] + 5,6-Dihydrouracil [extracellular] | several | 3.1.1.4 | - | -
Transport of 5, 6-Dihydrouracil, Diffusion | 5,6-Dihydrouracil [cytosol] → 5,6-Dihydrouracil [extracellular] | several | 3.1.1.4 | - | - Closed in the default model.
Transport of 5(S)-HPETE, Active Transport | 5(S)-HPETE [cytosol] + ATP [cytosol] + H2O [cytosol] → ADP [cytosol] + H+ [cytosol] + Pi [cytosol] + 5(S)-HPETE [extracellular] | several | 3.1.1.4 | - | 9831619, 5555776, 23104810 Closed in the default model.
Transport of 5(S)-HPETE, Diffusion | 5(S)-HPETE [cytosol] → 5(S)-HPETE [extracellular] | several | 3.1.1.4 | - | - Closed in the default model.
D-Arabitol Transport via Diffusion | D-Arabitol [extracellular] ⇌ D-Arabitol [cytosol] | several | 3.1.1.4 | - | -
D-Arabitol Transport in via Proton Symporter | H+ [extracellular] + D-Arabitol [extracellular] → H+ [cytosol] + D-Arabitol [cytosol] | several | 3.1.1.4 | - | - Closed in the default model.
Transport of N-Acetyl-L-Glutamate, Diffusion | N-acetyl-L-glutamate [cytosol] → N-acetyl-L-glutamate [extracellular] | several | 3.1.1.4 | - | - Closed in the default model.
Intra-Cellular Transport of Acetyl-Glycine | Acetyl-Glycine [mitochondria] ⇌ Acetyl-Glycine [cytosol] | several | 3.1.1.4 | - | 24816252
Extracellular Transport of Acetyl-Glycine | Acetyl-Glycine [cytosol] ⇌ Acetyl-Glycine [extracellular] | several | 3.1.1.4 | - | 24816252
Intracellular Transport of Acetyl-Lysine | Acetyl-L-Lysine [mitochondria] → Acetyl-L-Lysine [cytosol] | several | 3.1.1.4 | - | - Closed in the default model.
Transport of Acetyl-Lysine, Extracellular | Acetyl-L-Lysine [cytosol] → Acetyl-L-Lysine [extracellular] | several | 3.1.1.4 | - | - Closed in the default model.
Diffusion of N(2)-Acetyl-L-Ornithine | N-acetylornithine [cytosol] ⇌ N-acetylornithine [extracellular] | several | 3.1.1.4 | - | -
Intra-Cellular Transport of Acetyl-Threonine | Acetyl-Threonine [mitochondria] → Acetyl-Threonine [cytosol] | several | 3.1.1.4 | - | 24816252 Closed in the default model.
Extracellular Transport of Acetyl-Threonine | Acetyl-Threonine [cytosol] → Acetyl-Threonine [extracellular] | several | 3.1.1.4 | - | 24816252 Closed in the default model.
Transport of Adipic Acid, Diffusion | Adipic Acid [cytosol] ⇌ Adipic Acid [extracellular] | several | 3.1.1.4 | - | 20086080, 16829065, 19801636, 10446294
Secretion of 2-Hydroxyadipic Acid | 2-Hydroxyadipic Acid [cytosol] → 2-Hydroxyadipic Acid [extracellular] | several | 3.1.1.4 | - | - Closed in the default model.
Transport of Allantoin | allantoin [cytosol] ⇌ allantoin [extracellular] | several | 3.1.1.4 | - | -
Transport of S-Adenosyl-L-Methionine, Paracellular Transport | SAM [cytosol] ⇌ SAM [extracellular] | several | 3.1.1.4 | - | 15901349
Secretion of 19-Hydroxyandrost-4-Ene-3, 17-Dione | 19-Hydroxyandrost-4-Ene-3,17-Dione [cytosol] → 19-Hydroxyandrost-4-Ene-3,17-Dione [extracellular] | several | 3.1.2.2 | - | - Closed in the default model.
Transport of Biliverdin | biliverdin [cytosol] + Na+ [cytosol] ⇌ Na+ [extracellular] + biliverdin [extracellular] | several | 3.1.2.2 | - | -
(S)-2-Aminobutanoate | (S)-2-aminobutanoate [cytosol] ⇌ (S)-2-aminobutanoate [extracellular] | several | 3.1.2.2 | - | -
Transport of N-Acetylmethionine, Extracellular | Na+ [cytosol] + N-acetylmethionine [cytosol] ⇌ Na+ [extracellular] + N-acetylmethionine [extracellular] | several | 3.1.4.2 | SLC13A3 | 15337171, 21554324
Transport of N-Acetylmethionine, Intracellular | N-acetylmethionine [cytosol] → N-acetylmethionine [mitochondria] | several | 3.5.1.17 | - | 15337171, 21554324 Closed in the default model.
Transport of Lithocholate, Intracellular | lithocholate [endoplasmic reticulum] → lithocholate [cytosol] | several | - | - | - Closed in the default model.
Transport of Lithocholate, Intracellular | lithocholate [peroxisome] → lithocholate [cytosol] | several | - | - | - Closed in the default model.
Transport of Deoxycholate | 3alpha,12alpha-dihydroxy-5beta-cholanate [cytosol] + ATP [cytosol] + H2O [cytosol] → ADP [cytosol] + H+ [cytosol] + Pi [cytosol] + 3alpha,12alpha-dihydroxy-5beta-cholanate [extracellular] | several | - | ABCB11 or ABCC3 or ABCC11 | - Closed in the default model.
Transport of 13(S)-HPODE, Active | 13(S)-HPODE [cytosol] + ATP [cytosol] + H2O [cytosol] → ADP [cytosol] + H+ [cytosol] + Pi [cytosol] + 13(S)-HPODE [extracellular] | several | - | - | 9831619, 5555776, 23104810 Closed in the default model.
Transport of 13(S)-HPODE, Diffusion | 13(S)-HPODE [cytosol] ⇌ 13(S)-HPODE [extracellular] | several | - | - | -
Transport of 5(S)-HETE, Active Transport | 5(S)-HETE [cytosol] + ATP [cytosol] + H2O [cytosol] → ADP [cytosol] + H+ [cytosol] + Pi [cytosol] + 5(S)-HETE [extracellular] | several | - | - | 9831619, 5555776, 23104810 Closed in the default model.
Transport of 5(S)-HETE, Diffusion | 5(S)-HETE [cytosol] ⇌ 5(S)-HETE [extracellular] | several | - | - | -
Transport of Taurodeoxycholate | ATP [cytosol] + H2O [cytosol] + taurodeoxycholate [cytosol] → ADP [cytosol] + H+ [cytosol] + Pi [cytosol] + taurodeoxycholate [extracellular] | several | - | ABCB11 or ABCC3 or ABCC11 | - Closed in the default model.
Transport of Prostaglandin A2, Intracellular | prostaglandin A2 [mitochondria] → prostaglandin A2 [cytosol] | several | - | - | - Closed in the default model.
Transport of Prostaglandin J2, Diffusion | prostaglandin J2 [cytosol] → prostaglandin J2 [extracellular] | several | - | - | - Closed in the default model.
Transport of Lipoxin A4, Proton Symport | H+ [cytosol] + lipoxin A4 [cytosol] ⇌ H+ [extracellular] + lipoxin A4 [extracellular] | several | - | - | 7810593
Transport of Lipoxin B4, Proton Symport | H+ [cytosol] + lipoxin B4 [cytosol] ⇌ H+ [extracellular] + lipoxin B4 [extracellular] | several | - | - | 7810593
Transport of Anandamide, Diffusion | anandamide [cytosol] ⇌ anandamide [extracellular] | several | - | - | 15979096, 15930521
Transport of 5, 6-EET, Active Transport | 5,6-EET [cytosol] + ATP [cytosol] + H2O [cytosol] → ADP [cytosol] + H+ [cytosol] + Pi [cytosol] + 5,6-EET [extracellular] | several | - | - | 9831619, 5555776, 23104810 Closed in the default model.
Transport of 5, 6-EET, Diffusion | 5,6-EET [cytosol] ⇌ 5,6-EET [extracellular] | several | - | - | -
Transport of 8, 9-EET, Diffusion | 8,9-EET [cytosol] ⇌ 8,9-EET [extracellular] | several | - | - | -
Transport of 8, 9-EET, Active Transport | 8,9-EET [cytosol] + ATP [cytosol] + H2O [cytosol] → ADP [cytosol] + H+ [cytosol] + Pi [cytosol] + 8,9-EET [extracellular] | several | - | - | 9831619, 5555776, 23104810 Closed in the default model.
Transport of 9 (10)-Epome, Active Transport | 9(10)-EpOME [cytosol] + ATP [cytosol] + H2O [cytosol] → ADP [cytosol] + H+ [cytosol] + Pi [cytosol] + 9(10)-EpOME [extracellular] | several | - | - | 9831619, 5555776, 23104810 Closed in the default model.
Transport of 9 (10)-Epome, Diffusion | 9(10)-EpOME [cytosol] ⇌ 9(10)-EpOME [extracellular] | several | - | - | -
Transport of 12 (13)-Epome, FATP | 12(13)-EpOME [cytosol] + ATP [cytosol] + H2O [cytosol] → ADP [cytosol] + H+ [cytosol] + Pi [cytosol] + 12(13)-EpOME [extracellular] | several | - | - | 9831619, 5555776, 23104810 Closed in the default model.
Transport of 12 (13)-Epome, Diffusion | 12(13)-EpOME [cytosol] ⇌ 12(13)-EpOME [extracellular] | several | - | - | -
Transport of 6-Oxo-Prostaglandin F1Alpha, Intracellular | 6-oxo-prostaglandin F1alpha [endoplasmic reticulum] ⇌ 6-oxo-prostaglandin F1alpha [cytosol] | several | - | - | -
Transport of 5Beta-Cholestane-3Alpha, 7Alpha, 12Alpha, 24S, 25-Pentol, Active Transport | ATP [cytosol] + H2O [cytosol] + 5beta-cholestane-3alpha,7alpha,12alpha,24s,25-pentol [cytosol] → ADP [cytosol] + H+ [cytosol] + Pi [cytosol] + 5beta-cholestane-3alpha,7alpha,12alpha,24s,25-pentol [extracellular] | several | - | ABCB11 or ABCC3 or ABCC11 | - Closed in the default model.
Active Transport of 8-Dehydrocholesterol | ATP [cytosol] + H2O [cytosol] + 8-Dehydrocholesterol [cytosol] → ADP [cytosol] + H+ [cytosol] + Pi [cytosol] + 8-Dehydrocholesterol [extracellular] | several | - | - | - Closed in the default model.
Transport of 8-Dehydrocholesterol, Diffusion | 8-Dehydrocholesterol [cytosol] → 8-Dehydrocholesterol [extracellular] | several | - | - | - Closed in the default model.
Transport of Acetyl-Alanine | N-acetyl-L-alanine [cytosol] → N-acetyl-L-alanine [extracellular] | several | - | - | - Closed in the default model.
Transport of N-Acetyl-L-Asparagine | N-acetyl-L-asparagine [cytosol] → N-acetyl-L-asparagine [extracellular] | several | - | - | - Closed in the default model.
Transport for Beta-Hydroxy-Beta-Methylbutyrate | beta-hydroxy-beta-methylbutyrate [cytosol] ⇌ beta-hydroxy-beta-methylbutyrate [extracellular] | several | - | - | -
Transport of 6-Trans-Leukotriene B4, Active Transport | 6-trans-LTB4 [cytosol] + ATP [cytosol] + H2O [cytosol] → ADP [cytosol] + H+ [cytosol] + Pi [cytosol] + 6-trans-LTB4 [extracellular] | several | - | - | 7966417
Transport of Cis, Cis-11, 14-Eicosadienoyl Coenzyme A, Active Transport | ATP [cytosol] + H2O [cytosol] + Cis,Cis-11,14-Eicosadienoic Acid [cytosol] → ADP [cytosol] + H+ [cytosol] + Pi [cytosol] + Cis,Cis-11,14-Eicosadienoic Acid [extracellular] | several | - | - | 24653705, 9831619, 5555776, 23104810 Closed in the default model.
Transport of Cis, Cis-11, 14-Eicosadienoyl Coenzyme A, Diffusion | Cis,Cis-11,14-Eicosadienoic Acid [cytosol] ⇌ Cis,Cis-11,14-Eicosadienoic Acid [extracellular] | several | - | - | -
Transport of Androsterone Sulfate | androsterone sulfate [cytosol] ⇌ androsterone sulfate [extracellular] | several | - | - | 20649839, 16317684
Transport of 5, 12, 20-Trihete, Active Transport | 5,12,20-TriHETE [cytosol] + ATP [cytosol] + H2O [cytosol] → ADP [cytosol] + H+ [cytosol] + Pi [cytosol] + 5,12,20-TriHETE [extracellular] | several | - | - | 7966417 Closed in the default model.
Transport of Leukotriene B5, Active Transport | ATP [cytosol] + H2O [cytosol] + leukotriene B5 [cytosol] → ADP [cytosol] + H+ [cytosol] + Pi [cytosol] + leukotriene B5 [extracellular] | several | - | - | 7966417
Intracellular Transport of Cortisone | cortisone [endoplasmic reticulum] ⇌ cortisone [cytosol] | several | - | - | 20649839, 16317684
Extracellular Transport of Cortisone | cortisone [cytosol] ⇌ cortisone [extracellular] | several | - | - | 20649839, 16317684
Transport of Dodecanedioic Acid by FATP | ATP [cytosol] + H2O [cytosol] + Dodecanedioic Acid [cytosol] → ADP [cytosol] + H+ [cytosol] + Pi [cytosol] + Dodecanedioic Acid [extracellular] | several | - | - | 24653705, 9831619, 5555776, 23104810 Closed in the default model.
Transport of Dodecanedioic Acid by Diffusion | Dodecanedioic Acid [cytosol] ⇌ Dodecanedioic Acid [extracellular] | several | - | - | -
Transport of N-Formimidoyl-L-Glutamate | N-formimino-L-glutamate [cytosol] → N-formimino-L-glutamate [extracellular] | several | - | - | - Closed in the default model.
Transport of Galactitol | galactitol [cytosol] ⇌ galactitol [extracellular] | several | - | - | -
Transport of Glycerol-2-Phosphate | 2 H+ [cytosol] + Glycerol 2-Phosphate [cytosol] → 2 H+ [extracellular] + Glycerol 2-Phosphate [extracellular] | several | - | - | - Closed in the default model.
Transport of Methylmalonate, Antiport with Phsophate | methylmalonate [cytosol] + Pi [extracellular] → Pi [cytosol] + methylmalonate [extracellular] | several | - | - | 18213522 Closed in the default model.
Transport of Hexadecanediocacid by FATP | ATP [cytosol] + H2O [cytosol] + Hexadecanediocacid [cytosol] → ADP [cytosol] + H+ [cytosol] + Pi [cytosol] + Hexadecanediocacid [extracellular] | several | - | - | 24653705, 9831619, 5555776, 23104810 Closed in the default model.
Transport of Hexadecanediocacid by Diffusion | Hexadecanediocacid [cytosol] ⇌ Hexadecanediocacid [extracellular] | several | - | - | 10331655, 11478366
Transport of Homogentisate | homogentisate [cytosol] ⇌ homogentisate [extracellular] | several | - | - | -
Transport of Homocitrulline | Homocitrulline [cytosol] ⇌ Homocitrulline [extracellular] | several | - | - | -
3- (3-Hydroxyphenyl)Propionate Transport via Proton Symport, Reversible into Caco 2 Cells | H+ [extracellular] + 3-(3-Hydroxy-Phenyl)Propionate [extracellular] ⇌ H+ [cytosol] + 3-(3-Hydroxy-Phenyl)Propionate [cytosol] | several | - | - | 15479001, 12663291, 12739169
Transport of Hexanoate, Peroxisome | hexanoyl-CoA [peroxisome] → hexanoyl-CoA [cytosol] | several | - | - | - Closed in the default model.
MAR00169 | hexanoyl-CoA [cytosol] ⇌ hexanoyl-CoA [mitochondria] | several | - | DBI | -
Transport of Hexanoate, Cytosol | hexanoyl-CoA [cytosol] ⇌ hexanoyl-CoA [extracellular] | several | - | - | -
Transport of W-Carboxy Leukotriene B4, Active Transport | 20-COOH-LTB4 [cytosol] + ATP [cytosol] + H2O [cytosol] → ADP [cytosol] + H+ [cytosol] + Pi [cytosol] + 20-COOH-LTB4 [extracellular] | several | - | - | 7966417 Closed in the default model.
Transport of W-Hydroxyl Leukotriene B4, Intracellular Transport | 20-OH-LTB4 [endoplasmic reticulum] + ATP [endoplasmic reticulum] + H2O [endoplasmic reticulum] → 20-OH-LTB4 [cytosol] + ADP [endoplasmic reticulum] + H+ [endoplasmic reticulum] + Pi [endoplasmic reticulum] | several | - | - | 7966417 Closed in the default model.
Transport of W-Hydroxyl Leukotriene B4, Active Transport | 20-OH-LTB4 [cytosol] + ATP [cytosol] + H2O [cytosol] → ADP [cytosol] + H+ [cytosol] + Pi [cytosol] + 20-OH-LTB4 [extracellular] | several | - | - | 7966417 Closed in the default model.
Transport of L-Pipecolic Acid by Sodium Symport, Extracellular | Na+ [cytosol] + L-pipecolate [cytosol] ⇌ Na+ [extracellular] + L-pipecolate [extracellular] | several | - | - | 7464982
Transport of L-Pipecolic Acid by Sodium Symport, Intracellular | Na+ [cytosol] + L-pipecolate [cytosol] ⇌ L-pipecolate [peroxisome] + Na+ [peroxisome] | several | - | - | 7464982
Transport of Lathosterol, Energy Dependant | ATP [cytosol] + H2O [cytosol] + lathosterol [cytosol] → ADP [cytosol] + H+ [cytosol] + Pi [cytosol] + lathosterol [extracellular] | several | - | - | - Closed in the default model.
Transport of Lathosterol, Diffusion | lathosterol [cytosol] ⇌ lathosterol [extracellular] | several | - | - | -
Transport of (R)-Mevalonate | (R)-mevalonate [cytosol] ⇌ (R)-mevalonate [extracellular] | several | - | - | 3643925
Transport of N- (Omega)-Hydroxyarginine, Diffusion | N-(omega)-hydroxyarginine [cytosol] → N-(omega)-hydroxyarginine [extracellular] | several | - | - | - Closed in the default model.
Transport of Phenylacetate by Diffusion | phenylacetate [cytosol] ⇌ phenylacetate [extracellular] | several | - | - | -
Transport of Erythro-5-Hydroxy-L-Lysinium, Diffusion | L-hydroxylysine [cytosol] ⇌ L-hydroxylysine [extracellular] | several | - | - | -
Transport of O-Phospho-L-Serine, Diffusion | 3-phosphoserine [cytosol] ⇌ 3-phosphoserine [extracellular] | several | - | - | -
Transport of L-Saccharopinate, Intracellular | saccharopine [cytosol] → saccharopine [mitochondria] | several | - | - | - Closed in the default model.
Transport of L-Saccharopinate, Extracellular | saccharopine [cytosol] → saccharopine [extracellular] | several | - | - | - Closed in the default model.
Transport of Sebacic Acid by Diffusion | Sebacicacid [cytosol] ⇌ Sebacicacid [extracellular] | several | - | - | 20086080, 16829065, 19801636, 10446294
Transport of Suberic Acid by Diffusion | Suberic Acid [cytosol] ⇌ Suberic Acid [extracellular] | several | - | - | 20086080, 16829065, 19801636, 10446294
Transport of Cis-5, 8-Tetradecadienoic Acid, Active Transport | ATP [cytosol] + H2O [cytosol] + Cia-5,8, Tetradecadienoic Acid [cytosol] → ADP [cytosol] + H+ [cytosol] + Pi [cytosol] + Cia-5,8, Tetradecadienoic Acid [extracellular] | several | - | - | 24653705, 9831619, 5555776, 23104810 Closed in the default model.
Transport of Cis-5, 8-Tetradecadienoic Acid, Diffusion | Cia-5,8, Tetradecadienoic Acid [cytosol] → Cia-5,8, Tetradecadienoic Acid [extracellular] | several | - | - | - Closed in the default model.
Transport of L-Threonate by Active Transport | ATP [cytosol] + H2O [cytosol] + threonate [cytosol] → ADP [cytosol] + H+ [cytosol] + Pi [cytosol] + threonate [extracellular] | several | - | - | 10420182 Closed in the default model.
Transport of Urocanate | urocanate [cytosol] ⇌ urocanate [extracellular] | several | - | - | -
Transport of W-Hydroxyl Arachidonic Acid, Intracellular | 10-HETE [endoplasmic reticulum] + ATP [endoplasmic reticulum] + H2O [endoplasmic reticulum] → 10-HETE [cytosol] + ADP [endoplasmic reticulum] + H+ [endoplasmic reticulum] + Pi [endoplasmic reticulum] | several | - | - | 24653705, 9831619, 5555776, 23104810 Closed in the default model.
Transport of Acetyl Isoleucine, Intracellular | Acetyl Isoleucine (Chemspider Id: 9964364) [mitochondria] → Acetyl Isoleucine (Chemspider Id: 9964364) [cytosol] | several | - | - | - Closed in the default model.
Transport of Acetyl Isoleucine, Extracellular | Acetyl Isoleucine (Chemspider Id: 9964364) [cytosol] → Acetyl Isoleucine (Chemspider Id: 9964364) [extracellular] | several | - | - | - Closed in the default model.
Transport of Acetyl Leucine, Intracellular | N-Acetylleucine [mitochondria] → N-Acetylleucine [cytosol] | several | - | - | - Closed in the default model.
Transport of Acetyl Leucine, Extracellular | N-Acetylleucine [cytosol] → N-Acetylleucine [extracellular] | several | - | - | - Closed in the default model.
Transport of Acetyl Homoserine, Intracellular | Acetylhomoserine [mitochondria] → Acetylhomoserine [cytosol] | several | - | - | - Closed in the default model.
Transport of Acetyl Homoserine, Extracellular | Acetylhomoserine [cytosol] → Acetylhomoserine [extracellular] | several | - | - | - Closed in the default model.
Transport of Phenylacetylglycine, Extracellular | Phenylacetylglycine_phacgly [cytosol] → Phenylacetylglycine_phacgly [extracellular] | several | - | - | - Closed in the default model.
Transport of Estriol | ATP [cytosol] + estriol [cytosol] + H2O [cytosol] → ADP [cytosol] + estriol [extracellular] + H+ [cytosol] + Pi [cytosol] | several | - | - | 19489700 Closed in the default model.
P-Cresol Uptake into the Liver | P-Cresol [extracellular] → P-Cresol [cytosol] | several | - | - | 21343587
Transport of Trehalose, Reversible | trehalose [extracellular] → trehalose [cytosol] | several | - | - | 12065209 Closed in the default model.
Transport of 16Alpha-Hydroxyestrone | 16alpha-hydroxyestrone [cytosol] ⇌ 16alpha-hydroxyestrone [extracellular] | several | - | - | 24870542
Transport of Maltotetraose, Reversible | maltotetraose [extracellular] ⇌ maltotetraose [cytosol] | several | - | - | 24870542
Transport of 6,7-Dihydrobiopterin | dihydrobiopterin [cytosol] ⇌ dihydrobiopterin [extracellular] | several | - | - | 24870542
Transport of AlaArgCys, Extracellular | H+ [extracellular] + Alanyl-Arginyl-Cysteine [extracellular] → H+ [cytosol] + Alanyl-Arginyl-Cysteine [cytosol] | several | - | SLC15A1 or SLC15A2 | - Closed in the default model.
Transport of AlaArgGly, Extracellular | H+ [extracellular] + Alanyl-Arginyl-Glycine [extracellular] → H+ [cytosol] + Alanyl-Arginyl-Glycine [cytosol] | several | - | SLC15A1 or SLC15A2 | - Closed in the default model.
Transport of AlaAsnLeu, Extracellular | H+ [extracellular] + Alanyl-Asparaginyl-Leucine [extracellular] → H+ [cytosol] + Alanyl-Asparaginyl-Leucine [cytosol] | several | - | SLC15A1 or SLC15A2 | - Closed in the default model.
Transport of AlaGlyLys, Extracellular | H+ [extracellular] + Alanyl-Glycyl-Lysine [extracellular] → H+ [cytosol] + Alanyl-Glycyl-Lysine [cytosol] | several | - | SLC15A1 or SLC15A2 | - Closed in the default model.
Transport of AlaHisAla, Extracellular | H+ [extracellular] + Alanyl-Histidyl-Alanine [extracellular] → H+ [cytosol] + Alanyl-Histidyl-Alanine [cytosol] | several | - | SLC15A1 or SLC15A2 | - Closed in the default model.
Transport of AlaLysThr, Extracellular | H+ [extracellular] + Alanyl-Lysine-Threonine [extracellular] → H+ [cytosol] + Alanyl-Lysine-Threonine [cytosol] | several | - | SLC15A1 or SLC15A2 | - Closed in the default model.
Transport of ArgAlaAla, Extracellular | H+ [extracellular] + Arginyl-Alanyl-Alanine [extracellular] → H+ [cytosol] + Arginyl-Alanyl-Alanine [cytosol] | several | - | SLC15A1 or SLC15A2 | - Closed in the default model.
Transport of ArgAlaPhe, Extracellular | H+ [extracellular] + Arginyl-Alanine-Phenylalanine [extracellular] → H+ [cytosol] + Arginyl-Alanine-Phenylalanine [cytosol] | several | - | SLC15A1 or SLC15A2 | - Closed in the default model.
Transport of ArgAlaThr, Extracellular | H+ [extracellular] + Arginyl-Alanyl-Threonine [extracellular] → H+ [cytosol] + Arginyl-Alanyl-Threonine [cytosol] | several | - | SLC15A1 or SLC15A2 | - Closed in the default model.
Transport of ArgArg, Extracellular | H+ [extracellular] + Arginyl-Arginine [extracellular] → H+ [cytosol] + Arginyl-Arginine [cytosol] | several | - | SLC15A1 or SLC15A2 | - Closed in the default model.
Transport of ArgArgLys, Extracellular | H+ [extracellular] + Arginyl-Arginyl-Lysine [extracellular] → H+ [cytosol] + Arginyl-Arginyl-Lysine [cytosol] | several | - | SLC15A1 or SLC15A2 | - Closed in the default model.
Transport of ArgArgMet, Extracellular | H+ [extracellular] + Arginyl-Arginyl-Metheonine [extracellular] → H+ [cytosol] + Arginyl-Arginyl-Metheonine [cytosol] | several | - | SLC15A1 or SLC15A2 | - Closed in the default model.
Transport of ArgCysGly, Extracellular | H+ [extracellular] + Arginyl-Cystinyl-Glycine [extracellular] → H+ [cytosol] + Arginyl-Cystinyl-Glycine [cytosol] | several | - | SLC15A1 or SLC15A2 | - Closed in the default model.
Transport of ArgCysSer, Extracellular | H+ [extracellular] + Arginyl-Cystinyl-Serine [extracellular] → H+ [cytosol] + Arginyl-Cystinyl-Serine [cytosol] | several | - | SLC15A1 or SLC15A2 | - Closed in the default model.
Transport of ArgGluGlu, Extracellular | H+ [extracellular] + Arginyl-Glutamyl-Glutamate [extracellular] → H+ [cytosol] + Arginyl-Glutamyl-Glutamate [cytosol] | several | - | SLC15A1 or SLC15A2 | - Closed in the default model.
Transport of ArgGluPro, Extracellular | H+ [extracellular] + Arginyl-Glutamyl-Proline [extracellular] → H+ [cytosol] + Arginyl-Glutamyl-Proline [cytosol] | several | - | SLC15A1 or SLC15A2 | - Closed in the default model.
Transport of ArgGlyGly, Extracellular | H+ [extracellular] + Arginyl-Glycyl-Glycine [extracellular] → H+ [cytosol] + Arginyl-Glycyl-Glycine [cytosol] | several | - | SLC15A1 or SLC15A2 | - Closed in the default model.
Transport of ArgHisThr, Extracellular | H+ [extracellular] + Arginyl-Histidyl-Threonine [extracellular] → H+ [cytosol] + Arginyl-Histidyl-Threonine [cytosol] | several | - | SLC15A1 or SLC15A2 | - Closed in the default model.
Transport of ArgLeuPhe, Extracellular | H+ [extracellular] + Arginyl-Leucyl-Phenylalanine [extracellular] → H+ [cytosol] + Arginyl-Leucyl-Phenylalanine [cytosol] | several | - | SLC15A1 or SLC15A2 | - Closed in the default model.
Transport of ArgLysAsp, Extracellular | H+ [extracellular] + Arginyl-Lysyl-Aspartate [extracellular] → H+ [cytosol] + Arginyl-Lysyl-Aspartate [cytosol] | several | - | SLC15A1 or SLC15A2 | - Closed in the default model.
Transport of ArgPheArg, Extracellular | H+ [extracellular] + Arginyl-Phenylalanine-Arginine [extracellular] → H+ [cytosol] + Arginyl-Phenylalanine-Arginine [cytosol] | several | - | SLC15A1 or SLC15A2 | - Closed in the default model.
Transport of ArgProMet, Extracellular | H+ [extracellular] + Arginyl-Prolyl-Methionine [extracellular] → H+ [cytosol] + Arginyl-Prolyl-Methionine [cytosol] | several | - | SLC15A1 or SLC15A2 | - Closed in the default model.
Transport of ArgProThr, Extracellular | H+ [extracellular] + Arginyl-Prolyl-Threonine [extracellular] → H+ [cytosol] + Arginyl-Prolyl-Threonine [cytosol] | several | - | SLC15A1 or SLC15A2 | - Closed in the default model.
Transport of ArgSerSer, Extracellular | H+ [extracellular] + Arginyl-Seryl-Serine [extracellular] → H+ [cytosol] + Arginyl-Seryl-Serine [cytosol] | several | - | SLC15A1 or SLC15A2 | - Closed in the default model.
Transport of ArgtyrVal, Extracellular | H+ [extracellular] + Argtyrval [extracellular] → H+ [cytosol] + Argtyrval [cytosol] | several | - | SLC15A1 or SLC15A2 | - Closed in the default model.
Transport of ArgValCys, Extracellular | H+ [extracellular] + Arginyl-Valyl-Cysteine [extracellular] → H+ [cytosol] + Arginyl-Valyl-Cysteine [cytosol] | several | - | SLC15A1 or SLC15A2 | - Closed in the default model.
Transport of ArgValTrp, Extracellular | H+ [extracellular] + Arginyl-Valyl-Tryptophan [extracellular] → H+ [cytosol] + Arginyl-Valyl-Tryptophan [cytosol] | several | - | SLC15A1 or SLC15A2 | - Closed in the default model.
Transport of AsnAsnArg, Extracellular | H+ [extracellular] + Asparaginyl-Asparaginyl-Arginine [extracellular] → H+ [cytosol] + Asparaginyl-Asparaginyl-Arginine [cytosol] | several | - | SLC15A1 or SLC15A2 | - Closed in the default model.
Transport of AsnCysCys, Extracellular | H+ [extracellular] + Asparaginyl-Cysteinyl-Cysteine [extracellular] → H+ [cytosol] + Asparaginyl-Cysteinyl-Cysteine [cytosol] | several | - | SLC15A1 or SLC15A2 | - Closed in the default model.
Transport of AsnMetPro, Extracellular | H+ [extracellular] + Asparaginyl-Methionyl-Proline [extracellular] → H+ [cytosol] + Asparaginyl-Methionyl-Proline [cytosol] | several | - | SLC15A1 or SLC15A2 | - Closed in the default model.
Transport of AsnPheAsp, Extracellular | H+ [extracellular] + Asparaginyl-Phenylalanyl-Aspartate [extracellular] → H+ [cytosol] + Asparaginyl-Phenylalanyl-Aspartate [cytosol] | several | - | SLC15A1 or SLC15A2 | - Closed in the default model.
Transport of AsnPheCys, Extracellular | H+ [extracellular] + Asparaginyl-Phenylalanyl-Cysteine [extracellular] → H+ [cytosol] + Asparaginyl-Phenylalanyl-Cysteine [cytosol] | several | - | SLC15A1 or SLC15A2 | - Closed in the default model.
Transport of AsntyrGly, Extracellular | H+ [extracellular] + Asparaginyl-Tyrosyl-Glycine [extracellular] → H+ [cytosol] + Asparaginyl-Tyrosyl-Glycine [cytosol] | several | - | SLC15A1 or SLC15A2 | - Closed in the default model.
Transport of AsntyrPhe, Extracellular | H+ [extracellular] + Asparaginyl-Tyrosyl-Phenylalanine [extracellular] → H+ [cytosol] + Asparaginyl-Tyrosyl-Phenylalanine [cytosol] | several | - | SLC15A1 or SLC15A2 | - Closed in the default model.
Transport of AsntyrThr, Extracellular | H+ [extracellular] + Asparaginyl-Tyrosyl-Threonine [extracellular] → H+ [cytosol] + Asparaginyl-Tyrosyl-Threonine [cytosol] | several | - | SLC15A1 or SLC15A2 | - Closed in the default model.
Transport of AspAlaArg, Extracellular | H+ [extracellular] + Asparaginyl-Alanyl-Arginine [extracellular] → H+ [cytosol] + Asparaginyl-Alanyl-Arginine [cytosol] | several | - | SLC15A1 or SLC15A2 | - Closed in the default model.
Transport of AspAsnGlu, Extracellular | H+ [extracellular] + Aspartyl-Asparaginyl-Glutamate [extracellular] → H+ [cytosol] + Aspartyl-Asparaginyl-Glutamate [cytosol] | several | - | SLC15A1 or SLC15A2 | - Closed in the default model.
Transport of AspGlu, Extracellular | H+ [extracellular] + Aspartyl-Glutamate [extracellular] → H+ [cytosol] + Aspartyl-Glutamate [cytosol] | several | - | SLC15A1 or SLC15A2 | - Closed in the default model.
Transport of AspGluPro, Extracellular | H+ [extracellular] + Aspartyl-Glutamyl-Proline [extracellular] → H+ [cytosol] + Aspartyl-Glutamyl-Proline [cytosol] | several | - | SLC15A1 or SLC15A2 | - Closed in the default model.
Transport of AspGluTrp, Extracellular | H+ [extracellular] + Aspartyl-Glutamyl-Tryptophan [extracellular] → H+ [cytosol] + Aspartyl-Glutamyl-Tryptophan [cytosol] | several | - | SLC15A1 or SLC15A2 | - Closed in the default model.
Transport of AspHisCys, Extracellular | H+ [extracellular] + Aspartyl-Histidyl-Cysteine [extracellular] → H+ [cytosol] + Aspartyl-Histidyl-Cysteine [cytosol] | several | - | SLC15A1 or SLC15A2 | - Closed in the default model.
Transport of AspHisPro, Extracellular | H+ [extracellular] + Aspartyl-Histidyl-Proline [extracellular] → H+ [cytosol] + Aspartyl-Histidyl-Proline [cytosol] | several | - | SLC15A1 or SLC15A2 | - Closed in the default model.
Transport of AspLysGlu, Extracellular | H+ [extracellular] + Aspartyl-Lysyl-Glutamate [extracellular] → H+ [cytosol] + Aspartyl-Lysyl-Glutamate [cytosol] | several | - | SLC15A1 or SLC15A2 | - Closed in the default model.
Transport of AspLysHis, Extracellular | H+ [extracellular] + Aspartyl-Lysyl-Histidine [extracellular] → H+ [cytosol] + Aspartyl-Lysyl-Histidine [cytosol] | several | - | SLC15A1 or SLC15A2 | - Closed in the default model.
Transport of AspMetAsp, Extracellular | H+ [extracellular] + Aspartyl-Methionyl-Aspartate [extracellular] → H+ [cytosol] + Aspartyl-Methionyl-Aspartate [cytosol] | several | - | SLC15A1 or SLC15A2 | - Closed in the default model.
Transport of AspProLys, Extracellular | H+ [extracellular] + Aspartyl-Prolyl-Lysine [extracellular] → H+ [cytosol] + Aspartyl-Prolyl-Lysine [cytosol] | several | - | SLC15A1 or SLC15A2 | - Closed in the default model.
Transport of AspValAsn, Extracellular | H+ [extracellular] + Aspartyl-Valyl-Asparagine [extracellular] → H+ [cytosol] + Aspartyl-Valyl-Asparagine [cytosol] | several | - | SLC15A1 or SLC15A2 | - Closed in the default model.
Transport of CysAsnMet, Extracellular | H+ [extracellular] + Cystyl-Asparaginyl-Methionine [extracellular] → H+ [cytosol] + Cystyl-Asparaginyl-Methionine [cytosol] | several | - | SLC15A1 or SLC15A2 | - Closed in the default model.
Transport of CysAspPhe, Extracellular | H+ [extracellular] + Cystyl-Aspartyl-Phenylalanine [extracellular] → H+ [cytosol] + Cystyl-Aspartyl-Phenylalanine [cytosol] | several | - | SLC15A1 or SLC15A2 | - Closed in the default model.
Transport of CysCys, Extracellular | H+ [extracellular] + Cystyl-Cysteine [extracellular] → H+ [cytosol] + Cystyl-Cysteine [cytosol] | several | - | SLC15A1 or SLC15A2 | - Closed in the default model.
Transport of CysGlnMet, Extracellular | H+ [extracellular] + Cystyl-Glutaminyl-Methionine [extracellular] → H+ [cytosol] + Cystyl-Glutaminyl-Methionine [cytosol] | several | - | SLC15A1 or SLC15A2 | - Closed in the default model.
Transport of CysGluHis, Extracellular | H+ [extracellular] + Cystyl-Glutamyl-Histidine [extracellular] → H+ [cytosol] + Cystyl-Glutamyl-Histidine [cytosol] | several | - | SLC15A1 or SLC15A2 | - Closed in the default model.
Transport of CysGluTrp, Extracellular | H+ [extracellular] + Cystyl-Glutamyl-Tryptophan [extracellular] → H+ [cytosol] + Cystyl-Glutamyl-Tryptophan [cytosol] | several | - | SLC15A1 or SLC15A2 | - Closed in the default model.
Transport of CysLeuThr, Extracellular | H+ [extracellular] + Cystyl-Leucyl-Threonine [extracellular] → H+ [cytosol] + Cystyl-Leucyl-Threonine [cytosol] | several | - | SLC15A1 or SLC15A2 | - Closed in the default model.
Transport of CysSerMet, Extracellular | H+ [extracellular] + Cystyl-Seryl-Methionine [extracellular] → H+ [cytosol] + Cystyl-Seryl-Methionine [cytosol] | several | - | SLC15A1 or SLC15A2 | - Closed in the default model.
Transport of CystyrAsn, Extracellular | H+ [extracellular] + Cystyl-Tyrosyl-Asparagine [extracellular] → H+ [cytosol] + Cystyl-Tyrosyl-Asparagine [cytosol] | several | - | SLC15A1 or SLC15A2 | - Closed in the default model.
Transport of GlnAsnGln, Extracellular | H+ [extracellular] + Glutaminyl-Asparaginyl-Glutamine [extracellular] → H+ [cytosol] + Glutaminyl-Asparaginyl-Glutamine [cytosol] | several | - | SLC15A1 or SLC15A2 | - Closed in the default model.
Transport of GlnHisHis, Extracellular | H+ [extracellular] + Glutaminyl-Histidyl-Histidine [extracellular] → H+ [cytosol] + Glutaminyl-Histidyl-Histidine [cytosol] | several | - | SLC15A1 or SLC15A2 | - Closed in the default model.
Transport of GlnHisLys, Extracellular | H+ [extracellular] + Glutaminyl-Histidyl-Lysine [extracellular] → H+ [cytosol] + Glutaminyl-Histidyl-Lysine [cytosol] | several | - | SLC15A1 or SLC15A2 | - Closed in the default model.
Transport of GlnLysLys, Extracellular | H+ [extracellular] + Glutaminyl-Lysyl-Lysine [extracellular] → H+ [cytosol] + Glutaminyl-Lysyl-Lysine [cytosol] | several | - | SLC15A1 or SLC15A2 | - Closed in the default model.
Transport of GlnLysTrp, Extracellular | H+ [extracellular] + Glutaminyl-Lysyl-Tryptophan [extracellular] → H+ [cytosol] + Glutaminyl-Lysyl-Tryptophan [cytosol] | several | - | SLC15A1 or SLC15A2 | - Closed in the default model.
Transport of GlnProGlu, Extracellular | H+ [extracellular] + Glutaminyl-Prolyl-Glutamate [extracellular] → H+ [cytosol] + Glutaminyl-Prolyl-Glutamate [cytosol] | several | - | SLC15A1 or SLC15A2 | - Closed in the default model.
Transport of GlnTrpGlu, Extracellular | H+ [extracellular] + Glutaminyl-Tryptophanyl-Glutamate [extracellular] → H+ [cytosol] + Glutaminyl-Tryptophanyl-Glutamate [cytosol] | several | - | SLC15A1 or SLC15A2 | - Closed in the default model.
Transport of GlntyrLeu, Extracellular | H+ [extracellular] + Glutaminyl-Tyrosyl-Leucine [extracellular] → H+ [cytosol] + Glutaminyl-Tyrosyl-Leucine [cytosol] | several | - | SLC15A1 or SLC15A2 | - Closed in the default model.
Transport of GluArgLeu, Extracellular | H+ [extracellular] + Glutaminyl-Arginyl-Leucine [extracellular] → H+ [cytosol] + Glutaminyl-Arginyl-Leucine [cytosol] | several | - | SLC15A1 or SLC15A2 | - Closed in the default model.
Transport of GluAsnLeu, Extracellular | H+ [extracellular] + Glutaminyl-Asparaginyl-Leucine [extracellular] → H+ [cytosol] + Glutaminyl-Asparaginyl-Leucine [cytosol] | several | - | SLC15A1 or SLC15A2 | - Closed in the default model.
Transport of GluGlu, Extracellular | H+ [extracellular] + Glutamyl-Glutamate [extracellular] → H+ [cytosol] + Glutamyl-Glutamate [cytosol] | several | - | SLC15A1 or SLC15A2 | - Closed in the default model.
Transport of GluIleLys, Extracellular | H+ [extracellular] + Glutamyl-Isoleucyl-Lysine [extracellular] → H+ [cytosol] + Glutamyl-Isoleucyl-Lysine [cytosol] | several | - | SLC15A1 or SLC15A2 | - Closed in the default model.